W293_S158.asm1 (Gibbons-Lab/2023_cdiff_venturelli): Galactose metabolism
Organism: an organism or community that the file does not name
6 reactions and 8 genes.
The model file names no subsystems; reactions are grouped by the subsystem or pathway that their identifiers have in BiGG, VMH, KEGG or MetaCyc, so a group may be only a fragment of its pathway.

1. Galactose-6-phosphate isomerase
   D-Galactose 6-phosphate <-> D-Tagatose 6-phosphate  (cytosol)
   Genes: W293_S158_k141_17_64 and W293_S158_k141_55_18

2. CT6PT
   CTP + D-Tagatose 6-phosphate -> CDP + H+ + D-Tagatose 1,6-biphosphate  (cytosol)
   Genes: W293_S158_k141_51_182 or W293_S158_k141_82_214

3. IT6PT
   ITP + D-Tagatose 6-phosphate -> H+ + IDP + D-Tagatose 1,6-biphosphate  (cytosol)
   Genes: W293_S158_k141_17_36 or W293_S158_k141_82_182

4. UT6PT
   D-Tagatose 6-phosphate + UTP -> H+ + D-Tagatose 1,6-biphosphate + UDP  (cytosol)
   Genes: W293_S158_k141_51_182 or W293_S158_k141_82_214

5. Aldose 1-epimerase (galactose), EC 5.1.3.3
   Beta D-Galactose -> D-Galactose  (cytosol)
   Genes: W293_S158_k141_17_25

6. Galactose 1 phosphate uridylyltransferase, EC 2.7.7.10, 2.7.7.64
   Alpha-D-Galactose 1-phosphate + H+ + UTP <-> Diphosphate + UDPgalactose  (cytosol)
   Genes: W293_S158_k141_81_142

Genes: W293_S158_k141_51_182, W293_S158_k141_82_214, W293_S158_k141_17_64, W293_S158_k141_55_18, W293_S158_k141_17_25, W293_S158_k141_81_142, W293_S158_k141_17_36, W293_S158_k141_82_182